Path2Models BMID000000142275: Propanoate metabolism
Organism: Pyrococcus furiosus COM1
6 reactions and 12 genes.
The model assigns no subsystems; reactions are grouped by the KEGG pathway of their KEGG reaction, so a group may be only a fragment of its pathway. Arrows are two-way because the pipeline did not curate directions.

reaction | equation | compartment | EC | gene rule | PMID
Acetyl-CoA:acetyl-CoA C-acetyltransferase | CoA + acetoacetyl-CoA(4-) <=> 2 acetyl-CoA(4-) | intracellular | 2.3.1.16, 2.3.1.9 | PFC_RS03970 [PFC_04095] | -
(R)-Methylmalonyl-CoA CoA-carbonylmutase | succinyl-CoA(5-) <=> (R)-methylmalonyl-CoA(5-) | intracellular | 5.4.99.2 | PFC_RS06465 [PFC_06620] or PFC_RS08740 [PFC_08850] | -
Methylmalonyl-CoA epimerase | (R)-methylmalonyl-CoA(5-) <=> (S)-methylmalonyl-CoA(5-) | intracellular | 5.1.99.1 | mce [PFC_08840] | -
beta-alanine:2-oxoglutarate aminotransferase | 3-oxopropanoate + L-glutamate <=> beta-alanine zwitterion + 2-oxoglutarate | intracellular | 2.6.1.19, 2.6.1.55 | PFC_RS01695 [PFC_01685] or PFC_RS05230 [PFC_05380] or PFC_RS06180 [PFC_06330] | -
L-Alanine:3-oxopropanoate aminotransferase | 3-oxopropanoate + L-alanine zwitterion <=> beta-alanine zwitterion + pyruvate | intracellular | 2.6.1.18 | PFC_RS01695 [PFC_01685] or PFC_RS05230 [PFC_05380] or PFC_RS06180 [PFC_06330] | -
2-oxobutanoate:ferredoxin 2-oxidoreductase (CoA-propanoylating) | 2 H(+) + CO(2) + 2 reduced ferredoxin + propionyl-CoA(4-) <=> CoA + 2-oxobutanoate + 2 oxidized ferredoxin | intracellular | 1.2.7.1, 1.2.7.2 | porB [PFC_04055] or porA [PFC_04060] or porD [PFC_04065] or PFC_RS03945 [PFC_04070] or porA [PFC_04075] or PFC_RS03960 [PFC_04085] | -

Genes: PFC_RS03970, PFC_RS06465, PFC_RS08740, mce, PFC_RS01695, PFC_RS05230, PFC_RS06180, porB, porA, porD, PFC_RS03945, PFC_RS03960